Purine metabolism in an organism or community that the file does not name
Subsystem of unknown_taxon_SEED_model (freiburgermsu/CommScores), a genome-scale metabolic model of an organism or community that the file does not name. It holds 74 reactions and 118 genes.
The model file names no subsystems; reactions are grouped by the subsystem or pathway that their identifiers have in BiGG, VMH, KEGG or MetaCyc, so a group may be only a fragment of its pathway.

reaction | equation | compartment | EC | gene rule | PMID
rxn01962_c0: XTP pyrophosphohydrolase | H2O + XTP → PPi + 2 H+ + XMP | cytosol | 3.6.1.-, 3.6.1.19, 3.6.1.66 | PH_S13_assembly.RAST.CDS.3416 | -
rxn00917_c0: Xanthosine-5'-phosphate:L-glutamine amido-ligase (AMP-forming) | H2O + ATP + L-Glutamine + XMP → PPi + AMP + L-Glutamate + 3 H+ + GMP | cytosol | 6.3.5.2 | PH_S13_assembly.RAST.CDS.2259 or PH_S13_assembly.RAST.CDS.2259 | -
rxn00913_c0: Guanosine 5'-monophosphate phosphohydrolase | H2O + GMP → Phosphate + Guanosine | cytosol | 3.1.3.5 | (PH_S13_assembly.RAST.CDS.4927 or PH_S13_assembly.RAST.CDS.4927_mRNA) or (PH_S13_assembly.RAST.CDS.1072 or PH_S13_assembly.RAST.CDS.1072_mRNA or PH_S13_assembly.RAST.CDS.2118) or (PH_S13_assembly.RAST.CDS.2118 or PH_S13_assembly.RAST.CDS.3276 or PH_S13_assembly.RAST.CDS.3276_mRNA or PH_S13_assembly.RAST.CDS.868 or PH_S13_assembly.RAST.CDS.868_mRNA) | -
rxn01226_c0: Guanosine ribohydrolase | H2O + Guanosine ⇌ D-Ribose + Guanine | cytosol | 3.2.2.1, 3.2.2.8 | PH_S13_assembly.RAST.CDS.3188 or PH_S13_assembly.RAST.CDS.3188_mRNA | -
rxn01545_c0: Xanthosine ribohydrolase | H2O + Xanthosine ⇌ D-Ribose + XAN | cytosol | 3.2.2.1, 3.2.2.8 | PH_S13_assembly.RAST.CDS.3188 or PH_S13_assembly.RAST.CDS.3188_mRNA | -
rxn01299_c0: Inosine ribohydrolase | H2O + Inosine ⇌ D-Ribose + HYXN | cytosol | 3.2.2.1, 3.2.2.2, 3.2.2.8 | PH_S13_assembly.RAST.CDS.3188 or PH_S13_assembly.RAST.CDS.3188_mRNA | -
rxn00836_c0: IMP diphosphate phospho D ribosyltransferase | PRPP + HYXN → PPi + H+ + IMP | cytosol | 2.4.2.8 | PH_S13_assembly.RAST.CDS.4569 or PH_S13_assembly.RAST.CDS.4569_mRNA | -
rxn00838_c0: IMP:L-aspartate ligase (GDP-forming) | GTP + L-Aspartate + IMP → Phosphate + GDP + 2 H+ + Adenylosuccinate | cytosol | 6.3.4.4 | PH_S13_assembly.RAST.CDS.1648 or PH_S13_assembly.RAST.CDS.1648_mRNA | -
rxn00800_c0: N6 1 2 dicarboxyethylAMP AMP lyase fumarate forming | Adenylosuccinate ⇌ AMP + Fumarate | cytosol | 4.3.2.2 | PH_S13_assembly.RAST.CDS.931 or PH_S13_assembly.RAST.CDS.931 | -
rxn03136_c0: 1 5 Phosphoribosyl 5 amino 4 N succinocarboxamide imidazole AMP lyase | SAICAR ⇌ H+ + Fumarate + AICAR | cytosol | 4.3.2.2 | PH_S13_assembly.RAST.CDS.931 | -
rxn03039_c0: 1 5 Phosphoribosyl 5 amino 4 imidazolecarboxamide pyrophosphate phosphoribosyltransferase | PPi + H+ + AICAR ⇌ PRPP + 5-Amino-4-imidazolecarboxyamide | cytosol | 2.4.2.7 | PH_S13_assembly.RAST.CDS.3002 or PH_S13_assembly.RAST.CDS.3002_mRNA | -
rxn00139_c0: AMP diphosphate phospho D ribosyltransferase | PRPP + Adenine → PPi + AMP + H+ | cytosol | 2.4.2.7, 2.4.2.8 | PH_S13_assembly.RAST.CDS.3002 or PH_S13_assembly.RAST.CDS.3002_mRNA | -
rxn00790_c0: 5 phosphoribosylamine diphosphate phospho alpha D ribosyltransferase glutamate amidating | H2O + L-Glutamine + PRPP → PPi + L-Glutamate + H+ + 5-Phosphoribosylamine | cytosol | 2.4.2.14 | PH_S13_assembly.RAST.CDS.3151 or PH_S13_assembly.RAST.CDS.3151_mRNA | -
rxn02895_c0: 5-Phospho-D-ribosylamine:glycine ligase (ADP-forming) | ATP + Glycine + 5-Phosphoribosylamine → ADP + Phosphate + H+ + GAR | cytosol | 6.3.4.13 | PH_S13_assembly.RAST.CDS.1735 or PH_S13_assembly.RAST.CDS.1735_mRNA | -
rxn03004_c0: 10 Formyltetrahydrofolate 5 phosphoribosylglycinamide formyltransferase | 10-Formyltetrahydrofolate + GAR ⇌ H+ + Tetrahydrofolate + N-Formyl-GAR | cytosol | 2.1.2.2 | PH_S13_assembly.RAST.CDS.2825 or PH_S13_assembly.RAST.CDS.2825_mRNA | -
rxn03137_c0: 10 Formyltetrahydrofolate 5 phosphoribosyl 5 amino 4 imidazolecarboxamide formyltransferase | 10-Formyltetrahydrofolate + AICAR ⇌ Tetrahydrofolate + FAICAR | cytosol | 2.1.2.3 | PH_S13_assembly.RAST.CDS.1736 | -
rxn00832_c0: IMP 1,2-hydrolase (decyclizing) | H2O + IMP ⇌ FAICAR | cytosol | 2.1.2.3, 3.5.4.10 | PH_S13_assembly.RAST.CDS.1736 | -
rxn03084_c0: 5 Phosphoribosylformylglycinamide L glutamine amido ligase ADP forming | H2O + ATP + L-Glutamine + N-Formyl-GAR → ADP + Phosphate + L-Glutamate + H+ + 5'-Phosphoribosylformylglycinamidine | cytosol | 6.3.5.3 | PH_S13_assembly.RAST.CDS.2275 and PH_S13_assembly.RAST.CDS.2275 | -
rxn02937_c0: 2 Formamido N1 5 phosphoribosylacetamidine cyclo ligase ADP forming | ATP + 5'-Phosphoribosylformylglycinamidine → ADP + Phosphate + H+ + AIR | cytosol | 6.3.3.1 | PH_S13_assembly.RAST.CDS.2826 or PH_S13_assembly.RAST.CDS.2826_mRNA | -
rxn05114_c0: 5 amino 1 5 phospho D ribosylimidazole carbon dioxide ligase ADP forming | ATP + H2CO3 + AIR → ADP + Phosphate + H+ + 5-phosphoribosyl-5-carboxyaminoimidazole | cytosol | 6.3.4.18 | PH_S13_assembly.RAST.CDS.5215 or PH_S13_assembly.RAST.CDS.5215_mRNA | -
rxn05115_c0: 5-carboxyamino-1-(5-phospho-D-ribosyl)imidazole carboxymutase | 5-phosphoribosyl-5-carboxyaminoimidazole ⇌ 5'-Phosphoribosyl-4-carboxy-5-aminoimidazole | cytosol | 5.4.99.18 | PH_S13_assembly.RAST.CDS.5214 or PH_S13_assembly.RAST.CDS.5214_mRNA | -
rxn03147_c0: 1 5 Phosphoribosyl 5 amino 4 carboxyimidazole L aspartate ligase ADP forming | ATP + L-Aspartate + 5'-Phosphoribosyl-4-carboxy-5-aminoimidazole → ADP + Phosphate + H+ + SAICAR | cytosol | 6.3.2.6 | PH_S13_assembly.RAST.CDS.1920 or PH_S13_assembly.RAST.CDS.1920_mRNA | -
rxn00915_c0: GMP diphosphate 5 phospho alpha D ribosyltransferase | PRPP + Guanine → PPi + H+ + GMP | cytosol | 2.4.2.22, 2.4.2.7, 2.4.2.8 | PH_S13_assembly.RAST.CDS.4569 or PH_S13_assembly.RAST.CDS.4569_mRNA | -
rxn00239_c0: ATP GMP phosphotransferase | ATP + H+ + GMP ⇌ ADP + GDP | cytosol | 2.7.4.8 | PH_S13_assembly.RAST.CDS.6200 or PH_S13_assembly.RAST.CDS.6200_mRNA | -
rxn01544_c0: XMP:pyrophosphate phosphoribosyltransferase | PRPP + XAN → PPi + H+ + XMP | cytosol | 2.4.2.22, 2.4.2.8 | PH_S13_assembly.RAST.CDS.3222 or PH_S13_assembly.RAST.CDS.3222_mRNA | -
rxn01961_c0: Xanthosine 5'-phosphate phosphohydrolase | H2O + XMP → Phosphate + Xanthosine | cytosol | 3.1.3.5 | (PH_S13_assembly.RAST.CDS.4927 or PH_S13_assembly.RAST.CDS.4927_mRNA) or (PH_S13_assembly.RAST.CDS.1072 or PH_S13_assembly.RAST.CDS.1072_mRNA or PH_S13_assembly.RAST.CDS.2118) or (PH_S13_assembly.RAST.CDS.2118 or PH_S13_assembly.RAST.CDS.3276 or PH_S13_assembly.RAST.CDS.3276_mRNA or PH_S13_assembly.RAST.CDS.868 or PH_S13_assembly.RAST.CDS.868_mRNA) | -
rxn00834_c0: IMP:NAD+ oxidoreductase | H2O + NAD + IMP ⇌ NADH + H+ + XMP | cytosol | 1.1.1.205 | PH_S13_assembly.RAST.CDS.2260 | -
rxn00831_c0: Inosine 5'-monophosphate phosphohydrolase | H2O + IMP → Phosphate + Inosine | cytosol | 3.1.3.5, 3.1.3.99 | (PH_S13_assembly.RAST.CDS.4927 or PH_S13_assembly.RAST.CDS.4927_mRNA) or (PH_S13_assembly.RAST.CDS.1072 or PH_S13_assembly.RAST.CDS.1072_mRNA or PH_S13_assembly.RAST.CDS.2118) or (PH_S13_assembly.RAST.CDS.2118 or PH_S13_assembly.RAST.CDS.3276 or PH_S13_assembly.RAST.CDS.3276_mRNA or PH_S13_assembly.RAST.CDS.868 or PH_S13_assembly.RAST.CDS.868_mRNA) | -
rxn01297_c0: hypoxanthine NAD plus oxidoreductase | H2O + NAD + HYXN ⇌ NADH + H+ + XAN | cytosol | 1.17.1.4 | PH_S13_assembly.RAST.CDS.2990 and (PH_S13_assembly.RAST.CDS.2989 or PH_S13_assembly.RAST.CDS.2989_mRNA) and PH_S13_assembly.RAST.CDS.2990 | -
rxn01522_c0: xanthine:NAD+ oxidoreductase | H2O + NAD + XAN → NADH + H+ + Urate | cytosol | 1.1.1.204, 1.17.1.4 | PH_S13_assembly.RAST.CDS.2990 and (PH_S13_assembly.RAST.CDS.2989 or PH_S13_assembly.RAST.CDS.2989_mRNA) and PH_S13_assembly.RAST.CDS.2990 | -
rxn01225_c0: Guanine aminohydrolase | H2O + H+ + Guanine → NH3 + XAN | cytosol | 3.5.4.3 | PH_S13_assembly.RAST.CDS.1795 or PH_S13_assembly.RAST.CDS.1795_mRNA or PH_S13_assembly.RAST.CDS.2987 or PH_S13_assembly.RAST.CDS.2987_mRNA | -
rxn00242_c0: guanosine 3 5 bisdiphosphate 3 diphosphohydrolase | H2O + Guanosine 3',5'-bis(diphosphate) → PPi + GDP | cytosol | 3.1.7.2 | PH_S13_assembly.RAST.CDS.6202 | -
rxn00097_c0: ATP:AMP phosphotransferase | ATP + AMP + H+ ⇌ 2 ADP | cytosol | 2.7.4.3 | PH_S13_assembly.RAST.CDS.2179 or PH_S13_assembly.RAST.CDS.2179_mRNA | -
rxn00131_c0: AMP phosphoribohydrolase | H2O + AMP ⇌ ribose-5-phosphate + Adenine | cytosol | 3.2.2.4 | PH_S13_assembly.RAST.CDS.4367 or PH_S13_assembly.RAST.CDS.4367_mRNA | -
rxn01746_c0: Allantoate amidinohydrolase | H2O + Allantoate ⇌ Urea + Ureidoglycolate | cytosol | 3.5.3.4 | PH_S13_assembly.RAST.CDS.2896 or PH_S13_assembly.RAST.CDS.2896_mRNA | -
rxn00101_c0: Urea amidohydrolase | H2O + 2 H+ + Urea → CO2 + 2 NH3 | cytosol | 3.5.1.5 | ((PH_S13_assembly.RAST.CDS.1704 or PH_S13_assembly.RAST.CDS.1704_mRNA) and (PH_S13_assembly.RAST.CDS.1703 or PH_S13_assembly.RAST.CDS.1703_mRNA) and (PH_S13_assembly.RAST.CDS.1707 or PH_S13_assembly.RAST.CDS.1707_mRNA)) or (PH_S13_assembly.RAST.CDS.1683 or PH_S13_assembly.RAST.CDS.1683_mRNA) or (PH_S13_assembly.RAST.CDS.1708 or PH_S13_assembly.RAST.CDS.1708_mRNA) or (PH_S13_assembly.RAST.CDS.1684 or PH_S13_assembly.RAST.CDS.1684_mRNA) or (PH_S13_assembly.RAST.CDS.1685 or PH_S13_assembly.RAST.CDS.1685_mRNA) | -
rxn00562_c0: S ureidoglycolate urea lyase glyoxylate forming | Ureidoglycolate ⇌ Glyoxalate + Urea | cytosol | 4.3.2.3 | PH_S13_assembly.RAST.CDS.2895 or PH_S13_assembly.RAST.CDS.2895_mRNA | -
rxn00237_c0: ATP GDP phosphotransferase | ATP + GDP ⇌ ADP + GTP | cytosol | 2.7.4.6 | PH_S13_assembly.RAST.CDS.2306 or PH_S13_assembly.RAST.CDS.2306_mRNA | -
rxn00132_c0: Adenosine 5'-monophosphate phosphohydrolase | H2O + AMP → Phosphate + Adenosine | cytosol | 3.1.3.5 | (PH_S13_assembly.RAST.CDS.4927 or PH_S13_assembly.RAST.CDS.4927_mRNA) or (PH_S13_assembly.RAST.CDS.1072 or PH_S13_assembly.RAST.CDS.1072_mRNA or PH_S13_assembly.RAST.CDS.2118) or (PH_S13_assembly.RAST.CDS.1390 or PH_S13_assembly.RAST.CDS.1390_mRNA) | -
rxn01137_c0: Adenosine aminohydrolase | H2O + H+ + Adenosine → NH3 + Inosine | cytosol | 3.5.4.4 | PH_S13_assembly.RAST.CDS.1791 or PH_S13_assembly.RAST.CDS.1791_mRNA | -
rxn00095_c0: P1 P4 bis5 adenosyl tetraphosphate nucleotidebisphosphohydrolase | H2O + AppppA → 2 ADP | cytosol | 3.6.1.41 | PH_S13_assembly.RAST.CDS.6127 or PH_S13_assembly.RAST.CDS.6127_mRNA | -
rxn00236_c0: GDP phosphohydrolase | H2O + GDP → Phosphate + 2 H+ + GMP | cytosol | 3.6.1.42, 3.6.1.5, 3.6.1.6 | PH_S13_assembly.RAST.CDS.1449 or PH_S13_assembly.RAST.CDS.1449_mRNA | -
rxn00515_c0: ATP IDP phosphotransferase | ATP + IDP ⇌ ADP + ITP | cytosol | 2.7.4.6 | PH_S13_assembly.RAST.CDS.2306 or PH_S13_assembly.RAST.CDS.2306_mRNA | -
rxn00514_c0: Inosine 5'-triphosphate pyrophosphohydrolase | H2O + ITP → PPi + 2 H+ + IMP | cytosol | 3.6.1.-, 3.6.1.19, 3.6.1.8 | PH_S13_assembly.RAST.CDS.3416 | -
rxn00775_c0: ADPribose ribophosphohydrolase | H2O + ADPribose → AMP + 2 H+ + ribose-5-phosphate | cytosol | 3.6.1.-, 3.6.1.13, 3.6.1.21 | PH_S13_assembly.RAST.CDS.1614 or PH_S13_assembly.RAST.CDS.1614_mRNA | -
rxn05231_c0: 2 Deoxyadenosine 5 diphosphate oxidized thioredoxin 2 oxidoreductase | ADP + trdrd → H2O + dADP + trdox | cytosol | 1.17.4.1 | (PH_S13_assembly.RAST.CDS.5485 or PH_S13_assembly.RAST.CDS.5485_mRNA) or (PH_S13_assembly.RAST.CDS.5534 or PH_S13_assembly.RAST.CDS.5534_mRNA) | -
rxn01127_c0: ATP dAMP phosphotransferase | ATP + H+ + dAMP ⇌ ADP + dADP | cytosol | 2.7.4.11, 2.7.4.3 | PH_S13_assembly.RAST.CDS.2179 or PH_S13_assembly.RAST.CDS.2179_mRNA | -
rxn00840_c0: dATP pyruvate 2 O phosphotransferase | Pyruvate + dATP ⇌ Phosphoenolpyruvate + H+ + dADP | cytosol | 2.7.1.40 | PH_S13_assembly.RAST.CDS.5633 or PH_S13_assembly.RAST.CDS.5633_mRNA or PH_S13_assembly.RAST.CDS.5865 or PH_S13_assembly.RAST.CDS.5865_mRNA | -
rxn01354_c0: dGTP pyruvate 2 O phosphotransferase | Pyruvate + dGTP ⇌ Phosphoenolpyruvate + H+ + dGDP | cytosol | 2.7.1.40 | PH_S13_assembly.RAST.CDS.5633 or PH_S13_assembly.RAST.CDS.5633_mRNA or PH_S13_assembly.RAST.CDS.5865 or PH_S13_assembly.RAST.CDS.5865_mRNA | -
rxn01509_c0: ATP:(d)GMP phosphotransferase | ATP + H+ + dGMP ⇌ ADP + dGDP | cytosol | 2.7.4.12, 2.7.4.8 | PH_S13_assembly.RAST.CDS.6200 or PH_S13_assembly.RAST.CDS.6200_mRNA | -
rxn01353_c0: ATP dGDP phosphotransferase | ATP + dGDP ⇌ ADP + dGTP | cytosol | 2.7.4.6 | PH_S13_assembly.RAST.CDS.2306 or PH_S13_assembly.RAST.CDS.2306_mRNA | -
rxn01351_c0: 2 Deoxyguanosine 5 triphosphate diphosphohydrolase | H2O + dGTP → PPi + 2 H+ + dGMP | cytosol | 3.6.1.-, 3.6.1.19 | PH_S13_assembly.RAST.CDS.5566 or PH_S13_assembly.RAST.CDS.5566_mRNA | -
rxn01445_c0: 2'-Deoxyguanosine 5'-monophosphate phosphohydrolase | H2O + dGMP → Phosphate + Deoxyguanosine | cytosol | 3.1.3.5 | (PH_S13_assembly.RAST.CDS.4927 or PH_S13_assembly.RAST.CDS.4927_mRNA) or (PH_S13_assembly.RAST.CDS.1072 or PH_S13_assembly.RAST.CDS.1072_mRNA or PH_S13_assembly.RAST.CDS.2118) or (PH_S13_assembly.RAST.CDS.2118 or PH_S13_assembly.RAST.CDS.3276 or PH_S13_assembly.RAST.CDS.3276_mRNA or PH_S13_assembly.RAST.CDS.868 or PH_S13_assembly.RAST.CDS.868_mRNA) | -
rxn00839_c0: ATP dADP phosphotransferase | ATP + dADP ⇌ ADP + dATP | cytosol | 2.7.4.6 | PH_S13_assembly.RAST.CDS.2306 or PH_S13_assembly.RAST.CDS.2306_mRNA | -
rxn00379_c0: ATP:sulfate adenylyltransferase | ATP + Sulfate ⇌ PPi + APS | cytosol | 2.7.7.4 | (PH_S13_assembly.RAST.CDS.2771 or PH_S13_assembly.RAST.CDS.3802) and (PH_S13_assembly.RAST.CDS.2770 or PH_S13_assembly.RAST.CDS.2770_mRNA or PH_S13_assembly.RAST.CDS.3801 or PH_S13_assembly.RAST.CDS.3801_mRNA) | -
rxn00361_c0: ATP:adenylylsulfate 3'-phosphotransferase | ATP + APS → ADP + 3-phosphoadenylylsulfate + H+ | cytosol | 2.7.1.25 | (PH_S13_assembly.RAST.CDS.2771 or PH_S13_assembly.RAST.CDS.3802) or (PH_S13_assembly.RAST.CDS.2771 or PH_S13_assembly.RAST.CDS.3802) | -
rxn00304_c0: GTP pyruvate 2 O phosphotransferase | Pyruvate + GTP → GDP + Phosphoenolpyruvate + H+ | cytosol | 2.7.1.40 | PH_S13_assembly.RAST.CDS.5633 or PH_S13_assembly.RAST.CDS.5633_mRNA or PH_S13_assembly.RAST.CDS.5865 or PH_S13_assembly.RAST.CDS.5865_mRNA | -
rxn00307_c0: GTP diphosphate lyase cyclizing 3 5 cyclic GMP forming | GTP → PPi + H+ + cGMP | cytosol | 4.6.1.1, 4.6.1.2 | PH_S13_assembly.RAST.CDS.5967 | -
rxn00303_c0: ATP GTP 3 diphosphotransferase | ATP + GTP → AMP + 2 H+ + Guanosine 5'-triphosphate,3'-diphosphate | cytosol | 2.7.6.5 | PH_S13_assembly.RAST.CDS.5565 or PH_S13_assembly.RAST.CDS.6202 | -
rxn00065_c0: ATP diphosphate lyase cyclizing 3 5 cyclic AMP forming | ATP → PPi + H+ + cAMP | cytosol | 4.6.1.1 | PH_S13_assembly.RAST.CDS.3251 or PH_S13_assembly.RAST.CDS.3251_mRNA or PH_S13_assembly.RAST.CDS.5967 | -
rxn00140_c0: Adenosine 3',5'-phosphate 5'-nucleotidohydrolase | H2O + cAMP ⇌ AMP + H+ | cytosol | 3.1.4.17, 3.1.4.53 | PH_S13_assembly.RAST.CDS.1616 or PH_S13_assembly.RAST.CDS.1616_mRNA | -
rxn00241_c0: GTP phosphohydrolase (vesicle-releasing) | H2O + GTP → Phosphate + GDP + H+ | cytosol | 3.6.1.15, 3.6.1.5, 3.6.5.1 | PH_S13_assembly.RAST.CDS.1634 or PH_S13_assembly.RAST.CDS.1634_mRNA | -
rxn01507_c0: 2'-Deoxyadenosine 5'-monophosphate phosphohydrolase | H2O + dAMP → Phosphate + Deoxyadenosine | cytosol | 3.1.3.5 | (PH_S13_assembly.RAST.CDS.4927 or PH_S13_assembly.RAST.CDS.4927_mRNA) or (PH_S13_assembly.RAST.CDS.1072 or PH_S13_assembly.RAST.CDS.1072_mRNA or PH_S13_assembly.RAST.CDS.2118) or (PH_S13_assembly.RAST.CDS.2118 or PH_S13_assembly.RAST.CDS.3276 or PH_S13_assembly.RAST.CDS.3276_mRNA or PH_S13_assembly.RAST.CDS.868 or PH_S13_assembly.RAST.CDS.868_mRNA) | -
rxn01858_c0: Deoxyadenosine aminohydrolase | H2O + H+ + Deoxyadenosine → NH3 + Deoxyinosine | cytosol | 3.5.4.4 | PH_S13_assembly.RAST.CDS.1791 or PH_S13_assembly.RAST.CDS.1791_mRNA | -
rxn00301_c0: GTP diphosphohydrolase diphosphate forming | H2O + GTP → PPi + 2 H+ + GMP | cytosol | 3.6.1.19, 3.6.1.8 | PH_S13_assembly.RAST.CDS.5566 or PH_S13_assembly.RAST.CDS.5566_mRNA | -
rxn05233_c0: 2 Deoxyguanosine 5 diphosphate oxidized thioredoxin 2 oxidoreductase | GDP + trdrd → H2O + dGDP + trdox | cytosol | 1.17.4.1 | (PH_S13_assembly.RAST.CDS.3282 or PH_S13_assembly.RAST.CDS.4849 or PH_S13_assembly.RAST.CDS.4996 or PH_S13_assembly.RAST.CDS.5555) or ((PH_S13_assembly.RAST.CDS.5534 or PH_S13_assembly.RAST.CDS.5534_mRNA) and (PH_S13_assembly.RAST.CDS.5485 or PH_S13_assembly.RAST.CDS.5485_mRNA)) | -
rxn00114_c0: ATP:carbamate phosphotransferase | ATP + CO2 + NH3 ⇌ ADP + 2 H+ + Carbamoylphosphate | cytosol | 2.7.2.2 | PH_S13_assembly.RAST.CDS.5702 or PH_S13_assembly.RAST.CDS.5702_mRNA | -
rxn00063_c0: ATP diphosphohydrolase diphosphate forming | H2O + ATP → PPi + AMP + 2 H+ | cytosol | 3.6.1.8 | (PH_S13_assembly.RAST.CDS.5566 or PH_S13_assembly.RAST.CDS.5566_mRNA) or PH_S13_assembly.RAST.CDS.3214 | -
rxn04453_c0: 5-Hydroxyisourate amidohydrolase | H2O + 5-Hydroxyisourate → H+ + 5-Hydroxy-2-oxo-4-ureido-2,5-dihydro-1H-imidazole-5-carboxylate | cytosol | 3.5.2.17 | PH_S13_assembly.RAST.CDS.2899 or PH_S13_assembly.RAST.CDS.2899_mRNA | -
rxn24134_c0: 5-hydroxy-2-oxo-4-ureido-2,5-dihydro-1H-imidazole-5-carboxylate carboxy-lyase [(S)-allantoin-forming] | H+ + 5-Hydroxy-2-oxo-4-ureido-2,5-dihydro-1H-imidazole-5-carboxylate → CO2 + (S)-(+)-allantoin | cytosol | 4.1.1.97 | PH_S13_assembly.RAST.CDS.2897 or PH_S13_assembly.RAST.CDS.2897_mRNA | -
rxn04457_c0: rxn04457 | 5-Hydroxy-2-oxo-4-ureido-2,5-dihydro-1H-imidazole-5-carboxylate → CO2 + (R)-Allantoin | cytosol | - | unknown gene | -
rxn02517_c0: ATP dIDP phosphotransferase | ATP + dIDP ⇌ ADP + dITP | cytosol | 2.7.4.6 | PH_S13_assembly.RAST.CDS.2306 or PH_S13_assembly.RAST.CDS.2306_mRNA | -
rxn02518_c0: 2'-Deoxyinosine-5'-triphosphate pyrophosphohydrolase | H2O + dITP → PPi + 2 H+ + dIMP | cytosol | 3.6.1.-, 3.6.1.19 | PH_S13_assembly.RAST.CDS.3416 | -
rxn00062_c0: ATP_hydrolysis | ATP + H2O → ADP + Phosphate + H+ | cytosol | 3.6.1.15, 3.6.1.3, 3.6.1.5 | unknown gene | -